One subsystem of AGORA2 Enterococcus faecalis TX0312, a genome-scale metabolic model of Enterococcus faecalis TX0312, version 2.01: 3 reactions and 3 genes.

1. 2-Isopentenyl-diphosphate:ATP delta2-isopentenyltransferase
   ATP + Dimethylallyl diphosphate + proton ⇌ Isopentenyladenosine-5-triphosphate + Diphosphate  (cytosol)
   Genes: WP_002385125.1 or HMPREF9508_RS09170

2. O-Acetyl-L-serine acetate-lyase (adding N6-substituted adenine)
   O-Acetyl-L-serine + trans-Zeatin ⇌ Acetate + proton + Lupinate  (cytosol)
   Genes: WP_002363948.1

3. 2-Isopentenyl-diphosphate:ADP delta2-isopentenyltransferase
   ADP + Dimethylallyl diphosphate + proton ⇌ Isopnetenyladenosine-5-diphosphate + Diphosphate  (cytosol)
   Genes: HMPREF9508_RS09170 or WP_002385125.1

Genes: WP_002385125.1, HMPREF9508_RS09170, WP_002363948.1

Subsystem: Zeatin biosynthesis